AGORA 1.03 Bacillus mycoides DSM 2048: Vitamin B2 metabolism
Organism: Bacillus mycoides DSM 2048
14 reactions and 16 genes.

1. 3,4-Dihydroxy-2-butanone-4-phosphate synthase, EC 4.1.99.12
   D-ribulose 5-phosphate(2-) → 3,4-dihydroxy-2-butanone 4-phosphate + Formate + proton  (cytosol)
   Genes: 526997.3.peg.4436

2. riboflavin synthase, EC 2.5.1.78, 2.5.1.9
   4-(1-D-Ribitylamino)-5-aminouracil + 3,4-dihydroxy-2-butanone 4-phosphate → 6,7-Dimethyl-8-(1-D-ribityl)lumazine + 2 Water + hydrogenphosphate  (cytosol)
   Genes: 526997.3.peg.4435

3. riboflavin synthase, EC 2.5.1.9
   2 6,7-Dimethyl-8-(1-D-ribityl)lumazine → 4-(1-D-Ribitylamino)-5-aminouracil + Riboflavin  (cytosol)
   Genes: 526997.3.peg.4437

4. flavin reductase (NAD), EC 1.5.1.36, 1.5.1.41
   proton + Nicotinamide adenine dinucleotide - reduced + Riboflavin → Nicotinamide adenine dinucleotide + Reduced riboflavin  (cytosol)
   Genes: g.2087.peg.3617

5. Riboflavin Kinase, EC 2.7.1.26
   ATP + Riboflavin → ADP + FMN + proton  (cytosol)
   Genes: 526997.3.peg.4085

6. FMN Adenylyltransferase, EC 2.7.7.2
   ATP + FMN + proton → Flavin adenine dinucleotide oxidized + Diphosphate  (cytosol)
   Genes: 526997.3.peg.4085

7. Ferroxidase, EC 1.16.3.1
   4 Fe2+ + 4 proton + O2 → 4 Fe3+ + 2 Water  (cytosol)
   Genes: g.2087.peg.4607 or g.2087.peg.1239

8. GTP cyclohydrolase II
   GTP + 3 Water → 2,5-Diamino-6-hydroxy-4-(5-phosphoribosylamino)-pyrimidine + Formate + 2 proton + Diphosphate  (cytosol)
   Genes: g.2087.peg.3502

9. diaminohydroxyphosphoribosylaminopyrimidine deaminase
   2,5-Diamino-6-hydroxy-4-(5-phosphoribosylamino)-pyrimidine + Water + proton → 5-Amino-6-(5-phosphoribosylamino)uracil + Ammonium  (cytosol)
   Genes: g.2087.peg.3043 and g.2087.peg.3043

10. 5-amino-6-(5-phosphoribosylamino)uracil reductase, EC 1.1.1.193
   5-Amino-6-(5-phosphoribosylamino)uracil + proton + Nicotinamide adenine dinucleotide phosphate - reduced → 5-Amino-6-(5-phosphoribitylamino)uracil + Nicotinamide adenine dinucleotide phosphate  (cytosol)
   Genes: 526997.3.peg.4438

11. GTP cyclohydrolase II (25drapp), EC 3.5.4.25
   GTP + 3 Water → 2,5-Diamino-6-(ribosylamino)-4-(3H)-pyrimidinone 5-phosphate + Formate + 2 proton + Diphosphate  (cytosol)
   Genes: 526997.3.peg.4436

12. diaminohydroxyphosphoribosylaminopryrimidine deaminase (25drapp), EC 3.5.4.26
   2,5-Diamino-6-(ribosylamino)-4-(3H)-pyrimidinone 5-phosphate + Water + proton → 5-Amino-6-(5-phosphoribosylamino)uracil + Ammonium  (cytosol)
   Genes: 526997.3.peg.4438

13. GTP diphosphokinase, EC 2.7.6.5
   ATP + GTP → AMP + Guanosine 3-diphosphate 5-triphosphate + proton  (cytosol)
   Genes: g.2087.peg.4518 or (g.2087.peg.5714 or g.2087.peg.246)

14. 5-Nucleotidase (dTMP), EC 3.1.3.35, 3.1.3.5, 3.1.3.89
   Water + NMN → hydrogenphosphate + N-Ribosylnicotinamide  (cytosol)
   Genes: g.2087.peg.3696 or g.2087.peg.3024 or g.2087.peg.5702